model_bm_6 (elifesciences-publications/Brugia_metabolic_network): Transport
Organism: an organism or community that the file does not name
136 reactions.
The model file names no subsystems; reactions are grouped by the subsystem or pathway that their identifiers have in BiGG, VMH, KEGG or MetaCyc, so a group may be only a fragment of its pathway.

- Bio_unscaled + 0.1 Bio_unscaled [compartment w] →. BIOMASS_SCALED, no gene assigned.
- 0.354 dATP [cytosol] + 0.146 dGTP [cytosol] + 0.146 dCTP [cytosol] + 0.354 dTTP [cytosol] → Bio_dna_raw. DNA, no gene assigned.
- Bio_dna_raw + 0.35 H2O [cytosol] + 0.35 ATP [cytosol] → Bio_dna + 0.35 ADP [cytosol] + 0.35 Orthophosphate [cytosol] + 0.35 H+ [cytosol]. Includes the energy required to polymerize DNA, no gene assigned.
- 0.453 Phosphatidylcholine [cytosol] + 0.073 Cholesterol [cytosol] + 0.314 Phosphatidylethanolamine [cytosol] + 0.078 Sphingomyelin [cytosol] + 0.039 1-Phosphatidyl-D-myo-inositol [cytosol] + 0.043 Phosphatidylserine [cytosol] → Bio_lipids. Membrane associated or other lipids, no gene assigned.
- 0.36 Spermidine [cytosol] + 0.079 Geranylgeranyl diphosphate [cytosol] + 0.561 Spermine [cytosol] → Bio_misc. Other compounds, no gene assigned.
- 0.392 Hexadecanoic acid [cytosol] + 0.42 Octadecanoic acid [cytosol] + 0.1 Dodecanoic acid [cytosol] + 0.088 Tetradecanoic acid [cytosol] → Bio_sat. Saturated fatty acids, no gene assigned.
- 5-Phospho-alpha-D-ribose 1-diphosphate [cytosol] + H2O [compartment w] + ATP [compartment w] → ADP [compartment w] + Orthophosphate [compartment w] + H+ [compartment w] + 5-Phospho-alpha-D-ribose 1-diphosphate [compartment w]. PRPP import, no gene assigned.
- D-Fructose 6-phosphate [cytosol] + H2O [compartment w] + ATP [compartment w] → ADP [compartment w] + Orthophosphate [compartment w] + H+ [compartment w] + D-Fructose 6-phosphate [compartment w]. Fructose-6P, no gene assigned.
- Pyruvate [cytosol] + H2O [compartment w] + ATP [compartment w] → ADP [compartment w] + Orthophosphate [compartment w] + Pyruvate [compartment w] + H+ [compartment w]. Pyruvate import, no gene assigned.
- Formate [cytosol] ⇌ Formate [compartment w]. Formate, no gene assigned.
- H2O [cytosol] ⇌ H2O [compartment w]. Water, no gene assigned.
- Oxygen [cytosol] ⇌ Oxygen [compartment w]. Oxygen, no gene assigned.
- CO2 [cytosol] ⇌ CO2 [compartment w]. Carbon dioxide, no gene assigned.
- Ammonia [cytosol] ⇌ Ammonia [compartment w]. Ammonia, no gene assigned.
- Diphosphate [cytosol] ⇌ Diphosphate [compartment w]. Diphosphate, no gene assigned.
- Orthophosphate [cytosol] ⇌ Orthophosphate [compartment w]. Phosphate, no gene assigned.
- Ethanol [cytosol] ⇌ Ethanol [compartment w]. Ethanol, no gene assigned.
- HCO3- [cytosol] ⇌ HCO3- [compartment w]. Bicarbonate, no gene assigned.
- Fe2+ [cytosol] ⇌ Fe2+ [compartment w]. Fe2+, no gene assigned.
- Hexadecanoic acid [cytosol] + H2O [compartment w] + ATP [compartment w] → ADP [compartment w] + Orthophosphate [compartment w] + H+ [compartment w] + Hexadecanoic acid [compartment w]. Fatty acids, no gene assigned.
- Octadecanoic acid [cytosol] + H2O [compartment w] + ATP [compartment w] → ADP [compartment w] + Orthophosphate [compartment w] + H+ [compartment w] + Octadecanoic acid [compartment w]. Fatty acids, no gene assigned.
- Linoleate [cytosol] + H2O [compartment w] + ATP [compartment w] → ADP [compartment w] + Orthophosphate [compartment w] + H+ [compartment w] + Linoleate [compartment w]. Fatty acids, no gene assigned.
- Tetradecanoic acid [cytosol] + H2O [compartment w] + ATP [compartment w] → ADP [compartment w] + Orthophosphate [compartment w] + H+ [compartment w] + Tetradecanoic acid [compartment w]. Fatty acids, no gene assigned.
- Palmitoyl-carnitine [cytosol] + L-Carnitine [mitochondrion] → L-Carnitine [cytosol] + Palmitoyl-carnitine [mitochondrion]. Palmitoyl, no gene assigned.
- Hexanoyl-carnitine [cytosol] + L-Carnitine [mitochondrion] → L-Carnitine [cytosol] + Hexanoyl-carnitine [mitochondrion]. Hexanoyl, no gene assigned.
- Decanoyl-carnitine [cytosol] + L-Carnitine [mitochondrion] → L-Carnitine [cytosol] + Decanoyl-carnitine [mitochondrion]. Decanoyl, no gene assigned.
- Butanoyl-carnitine [cytosol] + L-Carnitine [mitochondrion] → L-Carnitine [cytosol] + Butanoyl-carnitine [mitochondrion]. Butanoyl, no gene assigned.
- O-Acetylcarnitine [cytosol] + L-Carnitine [mitochondrion] → L-Carnitine [cytosol] + O-Acetylcarnitine [mitochondrion]. Acetyl, no gene assigned.
- Dodecanoyl-carnitine [cytosol] + L-Carnitine [mitochondrion] → L-Carnitine [cytosol] + Dodecanoyl-carnitine [mitochondrion]. Dodecanoyl, no gene assigned.
- Octanoyl-carnitine [cytosol] + L-Carnitine [mitochondrion] → L-Carnitine [cytosol] + Octanoyl-carnitine [mitochondrion]. Octanoyl, no gene assigned.
- Linoleyl-carnitine [cytosol] + L-Carnitine [mitochondrion] → L-Carnitine [cytosol] + Linoleyl-carnitine [mitochondrion]. Linoleic, no gene assigned.
- Dihomo-gamma-linolenyl-carnitine [cytosol] + L-Carnitine [mitochondrion] → L-Carnitine [cytosol] + Dihomo-gamma-linolenyl-carnitine [mitochondrion]. Dihomo-gamma-linolenyl, no gene assigned.
- Arachidonic-carnitine [cytosol] + L-Carnitine [mitochondrion] → L-Carnitine [cytosol] + Arachidonic-carnitine [mitochondrion]. Arachidonic, no gene assigned.
- Tetradecanoyl-carnitine [cytosol] + L-Carnitine [mitochondrion] → L-Carnitine [cytosol] + Tetradecanoyl-carnitine [mitochondrion]. Tetradecanoyl, no gene assigned.
- Stearoyl-carnitine [cytosol] + L-Carnitine [mitochondrion] → L-Carnitine [cytosol] + Stearoyl-carnitine [mitochondrion]. Stearoyl, no gene assigned.
- Propionyl-carnitine [cytosol] + L-Carnitine [mitochondrion] → L-Carnitine [cytosol] + Propionyl-carnitine [mitochondrion]. Propionyl, no gene assigned.
- H2O [cytosol] ⇌ H2O [mitochondrion]. Water, no gene assigned.
- Tetrahydrofolate [cytosol] ⇌ Tetrahydrofolate [mitochondrion]. Tetrahydrofolate, no gene assigned.
- Tetrahydropteroyltri-L-glutamate [cytosol] ⇌ Tetrahydropteroyltri-L-glutamate [mitochondrion]. Tetrahydropteroyltri-L-glutamate, no gene assigned.
- Pantetheine 4'-phosphate [cytosol] ⇌ Pantetheine 4'-phosphate [mitochondrion]. Pantetheine 4-Phosphate, no gene assigned.
- Acetate [cytosol] ⇌ Acetate [mitochondrion]. Acetate, no gene assigned.
- Propanoate [cytosol] ⇌ Propanoate [mitochondrion]. Propanoate, no gene assigned.
- ATP [cytosol] → ADP [mitochondrion] + Orthophosphate [mitochondrion]. Adenosine transport, no gene assigned.
- Oxygen [cytosol] ⇌ Oxygen [mitochondrion]. Oxygen, no gene assigned.
- Fumarate [cytosol] + Orthophosphate [mitochondrion] ⇌ Orthophosphate [cytosol] + Fumarate [mitochondrion]. Fumarate, no gene assigned.
- 3-(4-Hydroxyphenyl)pyruvate [cytosol] ⇌ 3-(4-Hydroxyphenyl)pyruvate [mitochondrion]. 34hpp, no gene assigned.
- all-trans-Nonaprenyl diphosphate [cytosol] ⇌ all-trans-Nonaprenyl diphosphate [mitochondrion]. nonadp, no gene assigned.
- S-Adenosyl-L-methionine [cytosol] ⇌ S-Adenosyl-L-methionine [mitochondrion]. amet, no gene assigned.
- S-Adenosyl-L-homocysteine [cytosol] ⇌ S-Adenosyl-L-homocysteine [mitochondrion]. ahcys, no gene assigned.
- ADP [cytosol] + ATP [mitochondrion] → ATP [cytosol] + ADP [mitochondrion]. ATP, no gene assigned.
- Orthophosphate [cytosol] + H+ [cytosol] ⇌ Orthophosphate [mitochondrion] + H+ [mitochondrion]. Phosphate, no gene assigned.
- Pyruvate [cytosol] + H+ [cytosol] ⇌ Pyruvate [mitochondrion] + H+ [mitochondrion]. Pyruvate, no gene assigned.
- Ammonia [cytosol] ⇌ Ammonia [mitochondrion]. Ammonium, no gene assigned.
- CoA [cytosol] ⇌ CoA [mitochondrion]. CoA, no gene assigned.
- CO2 [cytosol] ⇌ CO2 [mitochondrion]. CO2, no gene assigned.
- NADH [mitochondrion] + 5 H+ [mitochondrion] + Ubiquinone [mitochondrion] → 4 H+ [cytosol] + NAD+ [mitochondrion] + Ubiquinol [mitochondrion]. NADH:ubiquinone oxidoreductase, no gene assigned.
- NADH [compartment w] + 5 H+ [compartment w] + Ubiquinone [compartment w] → 4 H+ [cytosol] + NAD+ [compartment w] + Ubiquinol [compartment w]. NADH:ubiquinone oxidoreductase, no gene assigned.
- sn-Glycerol 3-phosphate [cytosol] + Ubiquinone [mitochondrion] → Glycerone phosphate [cytosol] + Ubiquinol [mitochondrion]. sn-glycerol 3-phosphate:quinone oxidoreductase, no gene assigned.
- H2O [cytosol] + Oleoyl-CoA → CoA [cytosol] + H+ [cytosol] + Oleic acid [cytosol]. oleoyl-CoA hydrolase, no gene assigned.
- 0.084 Arachidonate [cytosol] + 0.369 Oleic acid [cytosol] + 0.547 Linoleate [cytosol] → Bio_unsat. Unsaturated acids, no gene assigned.
- NADH [mitochondrion] + 5 H+ [mitochondrion] + Rhodoquinone-9 [mitochondrion] → 4 H+ [cytosol] + NAD+ [mitochondrion] + Rhodoquinonol-9 [mitochondrion]. NADH:rhodoquinone oxidoreductase, no gene assigned.
- NADH [compartment w] + 5 H+ [compartment w] + Orotate [compartment w] → 4 H+ [cytosol] + NAD+ [compartment w] + (S)-Dihydroorotate [compartment w]. NADH:orotate oxidoreductase, no gene assigned.
- ADP [cytosol] + ATP [compartment w] → ATP [cytosol] + ADP [compartment w]. ATP, no gene assigned.
- NAD+ [cytosol] + H2O [compartment w] + ATP [compartment w] → NAD+ [compartment w] + ADP [compartment w] + Orthophosphate [compartment w] + H+ [compartment w]. NAD, no gene assigned.
- CoA [cytosol] + H2O [compartment w] + ATP [compartment w] → ADP [compartment w] + Orthophosphate [compartment w] + CoA [compartment w] + H+ [compartment w]. CoA, no gene assigned.
- Ubiquinone [cytosol] + H2O [compartment w] + ATP [compartment w] → ADP [compartment w] + Orthophosphate [compartment w] + H+ [compartment w] + Ubiquinone [compartment w]. Ubiquinone, no gene assigned.
- Folate [cytosol] + H2O [compartment w] + ATP [compartment w] → ADP [compartment w] + Orthophosphate [compartment w] + H+ [compartment w] + Folate [compartment w]. Folate, no gene assigned.
- H2O [compartment w] + ATP [compartment w] + Heme [compartment w] → Heme [cytosol] + ADP [compartment w] + Orthophosphate [compartment w] + H+ [compartment w]. Heme, no gene assigned.
- Orthophosphate [cytosol] + Succinate [compartment w] ⇌ Succinate [cytosol] + Orthophosphate [compartment w]. Succinate, no gene assigned.
- Succinate [cytosol] + Orthophosphate [mitochondrion] ⇌ Orthophosphate [cytosol] + Succinate [mitochondrion]. Succinate, no gene assigned.
- Choline [cytosol] + H2O [compartment w] + ATP [compartment w] → ADP [compartment w] + Orthophosphate [compartment w] + H+ [compartment w] + Choline [compartment w]. Choline, no gene assigned.
- Phosphatidylethanolamine [cytosol] + H2O [compartment w] + ATP [compartment w] → ADP [compartment w] + Orthophosphate [compartment w] + H+ [compartment w] + Phosphatidylethanolamine [compartment w]. PE, no gene assigned.
- Phosphatidylcholine [cytosol] + H2O [compartment w] + ATP [compartment w] → ADP [compartment w] + Orthophosphate [compartment w] + H+ [compartment w] + Phosphatidylcholine [compartment w]. PC, no gene assigned.
- UDP-N-acetyl-alpha-D-glucosamine [cytosol] + H2O [compartment w] + ATP [compartment w] → ADP [compartment w] + Orthophosphate [compartment w] + UDP-N-acetyl-alpha-D-glucosamine [compartment w] + H+ [compartment w]. UDP-NAG, no gene assigned.
- FAD [cytosol] ⇌ FAD [compartment w]. FAD, no gene assigned.
- Riboflavin [cytosol] ⇌ Riboflavin [compartment w]. Riboflavin, no gene assigned.
- dATP [cytosol] ⇌ dATP [compartment w]. dATP, no gene assigned.
- dCTP [cytosol] ⇌ dCTP [compartment w]. dCTP, no gene assigned.
- dGTP [cytosol] ⇌ dGTP [compartment w]. dGTP, no gene assigned.
- dTTP [cytosol] ⇌ dTTP [compartment w]. dTTP, no gene assigned.
- ATP [compartment w] → ATP [cytosol]. ATP, no gene assigned.
- CTP [compartment w] → CTP [cytosol]. CTP, no gene assigned.
- 0.324 ATP [cytosol] + 0.208 GTP [cytosol] + 0.178 CTP [cytosol] + 0.29 UTP [cytosol] → Bio_rna_raw. RNA, no gene assigned.
- Bio_rna_raw + 0.35 H2O [cytosol] + 0.35 ATP [cytosol] → Bio_rna + 0.35 ADP [cytosol] + 0.35 Orthophosphate [cytosol] + 0.35 H+ [cytosol]. Includes the energy required to polymerize RNA, no gene assigned.
- GTP [compartment w] → GTP [cytosol]. GTP, no gene assigned.
- UTP [compartment w] → UTP [cytosol]. UTP, no gene assigned.
- Cytidine [cytosol] ⇌ Cytidine [compartment w]. Cytidine, no gene assigned.
- Isopentenyl diphosphate [compartment w] ⇌ Isopentenyl diphosphate [cytosol]. IDPD, no gene assigned.
- (S)-Malate [cytosol] + 2-Oxoglutarate [mitochondrion] ⇌ 2-Oxoglutarate [cytosol] + (S)-Malate [mitochondrion]. Malate and akg, no gene assigned.
- (S)-Malate [cytosol] + Orthophosphate [mitochondrion] ⇌ Orthophosphate [cytosol] + (S)-Malate [mitochondrion]. Malate, no gene assigned.
- H+ [cytosol] + Citrate [cytosol] + (S)-Malate [mitochondrion] ⇌ (S)-Malate [cytosol] + H+ [mitochondrion] + Citrate [mitochondrion]. Citrate and malate, no gene assigned.
- L-Glutamate [cytosol] + L-Aspartate [mitochondrion] ⇌ L-Aspartate [cytosol] + L-Glutamate [mitochondrion]. Glutamate and aspartate, no gene assigned.
- L-Aspartate [cytosol] + H2O [compartment w] + ATP [compartment w] → ADP [compartment w] + Orthophosphate [compartment w] + L-Aspartate [compartment w] + H+ [compartment w]. Aspartate, no gene assigned.
- L-Aspartate [compartment w] → L-Aspartate [cytosol]. Aspartate, no gene assigned.
- Oxygen [mitochondrion] + 8 H+ [mitochondrion] + 4 Ferrocytochrome c [mitochondrion] → 4 H+ [cytosol] + 2 H2O [mitochondrion] + 4 Ferricytochrome c [mitochondrion]. Ferrocytochrome-c:oxygen oxidoreductase, no gene assigned.
- 2 H+ [mitochondrion] + 2 Ferricytochrome c [mitochondrion] + Ubiquinol [mitochondrion] ⇌ 4 H+ [cytosol] + 2 Ferrocytochrome c [mitochondrion] + Ubiquinone [mitochondrion]. Ubiquinol:ferricytochrome-c oxidoreductase, no gene assigned.
- Oxygen [compartment w] + 8 H+ [compartment w] + 4 Ferrocytochrome c [compartment w] → 4 H+ [cytosol] + 2 H2O [compartment w] + 4 Ferricytochrome c [compartment w]. Ferrocytochrome-c:oxygen oxidoreductase, no gene assigned.
- 2 H+ [compartment w] + 2 Ferricytochrome c [compartment w] + Ubiquinol [compartment w] ⇌ 4 H+ [cytosol] + 2 Ferrocytochrome c [compartment w] + Ubiquinone [compartment w]. Ubiquinol:ferricytochrome-c oxidoreductase, no gene assigned.
- L-Phenylalanine [compartment w] → L-Phenylalanine [cytosol]. Phenylalanine, no gene assigned.
- L-Phenylalanine [cytosol] + H2O [compartment w] + ATP [compartment w] → ADP [compartment w] + Orthophosphate [compartment w] + L-Phenylalanine [compartment w] + H+ [compartment w]. Phenylalanine, no gene assigned.
- L-Tyrosine [compartment w] → L-Tyrosine [cytosol]. Tyrosine, no gene assigned.
- L-Tyrosine [cytosol] + H2O [compartment w] + ATP [compartment w] → ADP [compartment w] + Orthophosphate [compartment w] + H+ [compartment w] + L-Tyrosine [compartment w]. Tyrosine, no gene assigned.
- L-Threonine [compartment w] → L-Threonine [cytosol]. Threonine, no gene assigned.
- L-Threonine [cytosol] + H2O [compartment w] + ATP [compartment w] → ADP [compartment w] + Orthophosphate [compartment w] + H+ [compartment w] + L-Threonine [compartment w]. Threonine, no gene assigned.
- L-Lysine [compartment w] → L-Lysine [cytosol]. Lysine, no gene assigned.
- L-Lysine [cytosol] + H2O [compartment w] + ATP [compartment w] → ADP [compartment w] + Orthophosphate [compartment w] + L-Lysine [compartment w] + H+ [compartment w]. Lysine, no gene assigned.
- L-Methionine [compartment w] → L-Methionine [cytosol]. Methionine, no gene assigned.
- L-Methionine [cytosol] + H2O [compartment w] + ATP [compartment w] → ADP [compartment w] + Orthophosphate [compartment w] + L-Methionine [compartment w] + H+ [compartment w]. Methionine, no gene assigned.
- L-Alanine [compartment w] → L-Alanine [cytosol]. Alanine, no gene assigned.
- L-Alanine [cytosol] + H2O [compartment w] + ATP [compartment w] → ADP [compartment w] + Orthophosphate [compartment w] + L-Alanine [compartment w] + H+ [compartment w]. Alanine, no gene assigned.
- L-Cysteine [compartment w] → L-Cysteine [cytosol]. Cysteine, no gene assigned.
- L-Cysteine [cytosol] + H2O [compartment w] + ATP [compartment w] → ADP [compartment w] + Orthophosphate [compartment w] + H+ [compartment w] + L-Cysteine [compartment w]. Cysteine, no gene assigned.
- L-Glutamate [compartment w] → L-Glutamate [cytosol]. Glutamate, no gene assigned.
- L-Glutamate [cytosol] + H2O [compartment w] + ATP [compartment w] → ADP [compartment w] + Orthophosphate [compartment w] + L-Glutamate [compartment w] + H+ [compartment w]. Glutamate, no gene assigned.
- Glycine [compartment w] → Glycine [cytosol]. Glycine, no gene assigned.
- Glycine [cytosol] + H2O [compartment w] + ATP [compartment w] → ADP [compartment w] + Orthophosphate [compartment w] + Glycine [compartment w] + H+ [compartment w]. Glycine, no gene assigned.
- L-Tryptophan [compartment w] → L-Tryptophan [cytosol]. Tryptophan, no gene assigned.
- L-Tryptophan [cytosol] + H2O [compartment w] + ATP [compartment w] → ADP [compartment w] + Orthophosphate [compartment w] + L-Tryptophan [compartment w] + H+ [compartment w]. Tryptophan, no gene assigned.
- L-Asparagine [compartment w] → L-Asparagine [cytosol]. Asparagine, no gene assigned.
- L-Asparagine [cytosol] + H2O [compartment w] + ATP [compartment w] → ADP [compartment w] + Orthophosphate [compartment w] + H+ [compartment w] + L-Asparagine [compartment w]. Asparagine, no gene assigned.
- L-Proline [compartment w] → L-Proline [cytosol]. Proline, no gene assigned.
- L-Proline [cytosol] + H2O [compartment w] + ATP [compartment w] → ADP [compartment w] + Orthophosphate [compartment w] + H+ [compartment w] + L-Proline [compartment w]. Proline, no gene assigned.
- L-Arginine [compartment w] → L-Arginine [cytosol]. Arginine, no gene assigned.
- L-Arginine [cytosol] + H2O [compartment w] + ATP [compartment w] → ADP [compartment w] + Orthophosphate [compartment w] + L-Arginine [compartment w] + H+ [compartment w]. Arginine, no gene assigned.
- L-Glutamine [compartment w] → L-Glutamine [cytosol]. Glutamine, no gene assigned.
- L-Glutamine [cytosol] + H2O [compartment w] + ATP [compartment w] → ADP [compartment w] + Orthophosphate [compartment w] + L-Glutamine [compartment w] + H+ [compartment w]. Glutamine, no gene assigned.
- L-Serine [compartment w] → L-Serine [cytosol]. Serine, no gene assigned.
- L-Serine [cytosol] + H2O [compartment w] + ATP [compartment w] → ADP [compartment w] + Orthophosphate [compartment w] + L-Serine [compartment w] + H+ [compartment w]. Serine, no gene assigned.
- L-Valine [compartment w] → L-Valine [cytosol]. Valine, no gene assigned.
- L-Valine [cytosol] + H2O [compartment w] + ATP [compartment w] → ADP [compartment w] + Orthophosphate [compartment w] + H+ [compartment w] + L-Valine [compartment w]. Valine, no gene assigned.
- L-Leucine [compartment w] → L-Leucine [cytosol]. Leucine, no gene assigned.
- L-Leucine [cytosol] + H2O [compartment w] + ATP [compartment w] → ADP [compartment w] + Orthophosphate [compartment w] + H+ [compartment w] + L-Leucine [compartment w]. Leucine, no gene assigned.
- L-Isoleucine [compartment w] → L-Isoleucine [cytosol]. Isoleucine, no gene assigned.
- L-Isoleucine [cytosol] + H2O [compartment w] + ATP [compartment w] → ADP [compartment w] + Orthophosphate [compartment w] + H+ [compartment w] + L-Isoleucine [compartment w]. Isoleucine, no gene assigned.
- L-Histidine [compartment w] → L-Histidine [cytosol]. Histidine, no gene assigned.
- L-Histidine [cytosol] + H2O [compartment w] + ATP [compartment w] → ADP [compartment w] + Orthophosphate [compartment w] + H+ [compartment w] + L-Histidine [compartment w]. Histidine, no gene assigned.